Butanoate metabolism in Faecalibacterium prausnitzii 2 (metagenomic species pangenome msp_0893)
Subsystem of Gut microbiome atlas model msp_0893, a genome-scale metabolic model of Faecalibacterium prausnitzii 2 (metagenomic species pangenome msp_0893). It holds 7 reactions.
The model file names no subsystems; reactions are grouped by the subsystem or pathway that their identifiers have in BiGG, VMH, KEGG or MetaCyc, so a group may be only a fragment of its pathway.

1. butyraldehyde:NAD+ oxidoreductase (CoA-acetylating), EC 1.2.1.10, 1.2.1.57
   NAD + CoA + Butanal → NADH + H+ + Butyryl-CoA  (cytosol)

2. Butanoyl-CoA:orthophosphate butanoyltransferase, EC 2.3.1.19
   Phosphate + H+ + Butyryl-CoA ⇌ CoA + Butanoylphosphate  (cytosol)

3. ATP:butyrate 1-phosphotransferase, EC 2.7.2.7
   ADP + Butanoylphosphate → ATP + H+ + Butyrate  (cytosol)

4. 4-Hydroxybutanoate:NAD+ oxidoreductase, EC 1.1.1.61
   NADH + H+ + 4-Oxobutanoate → NAD + 4-Hydroxybutanoate  (cytosol)

5. acetyl-CoA: 4-hydroxybutanoate CoA transferase, EC 2.8.3.-
   Acetyl-CoA + 4-Hydroxybutanoate ⇌ Acetate + 4-Hydroxybutyryl-CoA  (cytosol)

6. 4-hydroxybutyryl-CoA dehydratase, EC 4.2.1.120
   4-Hydroxybutyryl-CoA ⇌ H2O + 3-Butenoyl-CoA  (cytosol)

7. Vinylacetyl-CoA delta3-delta2-isomerase, EC 5.3.3.3
   3-Butenoyl-CoA ⇌ Crotonyl-CoA  (cytosol)